One subsystem of AGORA2 Bacillus cereus Q1, a genome-scale metabolic model of Bacillus cereus Q1, version 2.01: 5 reactions and 5 genes.

reaction | equation | compartment | EC | gene rule | PMID
salicylate,NADH:oxygen oxidoreductase | 4-Hydroxymethylsalicylate + 2 proton + Nicotinamide adenine dinucleotide - reduced + O2 → 4-Hydroxymethylcatechol + Carbon dioxide + Water + Nicotinamide adenine dinucleotide | cytosol | 1.14.13.1 | BCQ_RS10815 | -
salicylate,NADH:oxygen oxidoreductase | 2 proton + m-Cresotic acid + Nicotinamide adenine dinucleotide - reduced + O2 → 4-Methylcatechol + Carbon dioxide + Water + Nicotinamide adenine dinucleotide | cytosol | 1.14.13.1 | BCQ_RS10815 | -
Spore photoproduct lyase (EC 4.1.99.-) | 2-Methylnaphthalene + Fumarate → Naphthyl-2-methyl-succinic acid | cytosol | 4.1.99.- | WP_000802117.1 or BCQ_RS20225 | -
Acetyl-CoA:acetoacetyl-CoA transferase, alpha subunit (EC 2.8.3.8) | Naphthyl-2-methyl-succinic acid + Succinyl-CoA ⇌ Naphthyl-2-methyl-succinyl-CoA + Succinate | cytosol | 2.8.3.- | BCQ_RS11245 and BCQ_RS11240 | -
salicylate,NADH:oxygen oxidoreductase | 3-Methylsalicylate + 2 proton + Nicotinamide adenine dinucleotide - reduced + O2 → 3-Methylcatechol + Carbon dioxide + Water + Nicotinamide adenine dinucleotide | cytosol | 1.14.13.1 | BCQ_RS10815 | -

Subsystem: Naphthalene degradation